Lactobacillus delbrueckii subsp. lactis CRL581 (Tjmoutinho/Lactobacillus): Glycolysis / Gluconeogenesis
Organism: Lactobacillus delbrueckii subsp. lactis CRL581
19 reactions and 20 genes.
The model file names no subsystems; reactions are grouped by the subsystem or pathway that their identifiers have in BiGG, VMH, KEGG or MetaCyc, so a group may be only a fragment of its pathway.

1. ATP:oxaloacetate carboxy-lyase (transphosphorylating;phosphoenolpyruvate-forming) (rxn00247_c), EC 4.1.1.49
   ATP + Oxaloacetate -> ADP + CO2 + Phosphoenolpyruvate  (cytosol)
   Genes: 1269760_._3_._peg_._844 or 1269760_._3_._peg_._845

2. ITP:oxaloacetate carboxy-lyase (adding ITP; phosphoenolpyruvate-forming) (rxn00519_c), EC 4.1.1.32
   Oxaloacetate + ITP <-> CO2 + Phosphoenolpyruvate + IDP  (cytosol)
   Genes: 1269760_._3_._peg_._838

3. ATP:pyruvate 2-O-phosphotransferase (rxn00148_c), EC 2.7.1.40
   ATP + Pyruvate <-> ADP + Phosphoenolpyruvate + H+  (cytosol)
   Genes: 1269760_._3_._peg_._817

4. 2-phospho-D-glycerate hydro-lyase (phosphoenolpyruvate-forming) (rxn00459_c), EC 4.2.1.11
   2-Phospho-D-glycerate <-> H2O + Phosphoenolpyruvate  (cytosol)
   Genes: 1269760_._3_._peg_._1192

5. Salicin 6-phosphate glucohydrolase (rxn03482_c), EC 3.2.1.86
   H2O + Salicin-6P -> beta-D-Glucose 6-phosphate + Saligenin  (cytosol)
   Genes: 1269760_._3_._peg_._259 or 1269760_._3_._peg_._259

6. beta-D-Glucose 6-phosphate ketol-isomerase (rxn02380_c), EC 5.3.1.9
   beta-D-Glucose 6-phosphate <-> D-fructose-6-phosphate  (cytosol)
   Genes: 1269760_._3_._peg_._950

7. ATP:beta-D-glucose 6-phosphotransferase (rxn01169_c), EC 2.7.1.1, 2.7.1.2
   ATP + beta-D-Glucose <-> ADP + H+ + beta-D-Glucose 6-phosphate  (cytosol)
   Genes: 1269760_._3_._peg_._420

8. alpha-D-Glucose 6-phosphate ketol-isomerase (rxn01977_c), EC 5.1.3.15, 5.3.1.9
   D-glucose-6-phosphate <-> beta-D-Glucose 6-phosphate  (cytosol)
   Genes: 1269760_._3_._peg_._950

9. D-Glyceraldehyde-3-phosphate:NAD+ oxidoreductase(phosphorylating) (rxn00781_c), EC 1.2.1.12, 1.2.1.59
   NAD + Phosphate + Glyceraldehyde3-phosphate <-> NADH + H+ + 1,3-Bisphospho-D-glycerate  (cytosol)
   Genes: 1269760_._3_._peg_._1005

10. ATP:3-phospho-D-glycerate 1-phosphotransferase (rxn01100_c), EC 2.7.2.3
   ATP + 3-Phosphoglycerate <-> ADP + 1,3-Bisphospho-D-glycerate  (cytosol)
   Genes: 1269760_._3_._peg_._1004

11. 3-phospho-D-glycerate 1,2-phosphomutase (rxn01216_c), EC 5.4.2.1, 5.4.2.4
   H+ + 1,3-Bisphospho-D-glycerate <-> DPG  (cytosol)
   Genes: 1269760_._3_._peg_._1649

12. GTP:oxaloacetate carboxy-lyase (adding GTP;phosphoenolpyruvate-forming) (rxn00305_c), EC 4.1.1.32
   Oxaloacetate + GTP -> CO2 + GDP + Phosphoenolpyruvate  (cytosol)
   Genes: 1269760_._3_._peg_._838

13. (S)-Lactate:NAD+ oxidoreductase (rxn00499_c), EC 1.1.1.27
   NAD + L-Lactate <-> NADH + Pyruvate + H+  (cytosol)
   Genes: (1269760_._3_._peg_._419 or 1269760_._3_._peg_._441) or (1269760_._3_._peg_._419 or 1269760_._3_._peg_._441)

14. D-glyceraldehyde-3-phosphate aldose-ketose-isomerase (rxn00747_c), EC 5.3.1.1
   Glyceraldehyde3-phosphate <-> Glycerone-phosphate  (cytosol)
   Genes: 1269760_._3_._peg_._1003

15. Arbutin 6-phosphate glucohydrolase (rxn03481_c), EC 3.2.1.86
   H2O + Arbutin-6P -> Quinol + beta-D-Glucose 6-phosphate  (cytosol)
   Genes: 1269760_._3_._peg_._259 or 1269760_._3_._peg_._259

16. 2-Phospho-D-glycerate 2,3-phosphomutase (rxn01106_c), EC 5.4.2.1, 5.4.2.11, 5.4.2.12
   2-Phospho-D-glycerate <-> 3-Phosphoglycerate  (cytosol)
   Genes: 1269760_._3_._peg_._1605 or 1269760_._3_._peg_._1723 or 1269760_._3_._peg_._298

17. Ethanol:NAD+ oxidoreductase (rxn00543_c), EC 1.1.1.1, 1.1.1.71
   NAD + Ethanol <-> NADH + H+ + Acetaldehyde  (cytosol)
   Genes: 1269760_._3_._peg_._1581 or 1269760_._3_._peg_._1581

18. alpha-D-Glucose 1-phosphate 1,6-phosphomutase (rxn00704_c), EC 5.4.2.2, 5.4.2.5
   Glucose-1-phosphate <-> D-glucose-6-phosphate  (cytosol)
   Genes: 1269760_._3_._peg_._336

19. D-glucose 1-epimerase (rxn01171_c), EC 5.1.3.3
   D-Glucose <-> beta-D-Glucose  (cytosol)
   Genes: 1269760_._3_._peg_._1634

Genes: 1269760_._3_._peg_._844, 1269760_._3_._peg_._845, 1269760_._3_._peg_._838, 1269760_._3_._peg_._817, 1269760_._3_._peg_._259, 1269760_._3_._peg_._1005, 1269760_._3_._peg_._950, 1269760_._3_._peg_._419, 1269760_._3_._peg_._441, 1269760_._3_._peg_._1003, 1269760_._3_._peg_._420, 1269760_._3_._peg_._1004, 1269760_._3_._peg_._1605, 1269760_._3_._peg_._1723, 1269760_._3_._peg_._298, 1269760_._3_._peg_._1581, 1269760_._3_._peg_._1192, 1269760_._3_._peg_._1649, 1269760_._3_._peg_._336, 1269760_._3_._peg_._1634